One subsystem of blankName (saracardoso/Metabolic_Models), a genome-scale metabolic model of Homo sapiens: 4034 reactions and 586 genes (part 12 of 21).

reaction | equation | compartment | EC | gene rule | PMID
MAR08860 | urate [peroxisome] => urate [cytosol] | several | - | - | - Closed in the default model.
MAR08926 | NH3 [cytosol] <=> NH3 [peroxisome] | several | - | - | -
MAR09181 | D-arginine [cytosol] <=> D-arginine [peroxisome] | several | - | - | -
MAR09680 | OAA [peroxisome] <=> OAA [cytosol] | several | - | - | -
Transport of Oxaloacetate, Proton Symport | H+ [cytosol] + OAA [cytosol] => H+ [extracellular] + OAA [extracellular] | several | - | - | 10722937 Closed in the default model.
MAR01090 | acetyl-CoA [cytosol] <=> acetyl-CoA [nucleus] | several | - | - | -
MAR01095 | H+ [cytosol] => H+ [nucleus] | several | - | - | - Closed in the default model.
MAR04274 | deamido-NAD [cytosol] <=> deamido-NAD [nucleus] | several | - | - | -
MAR04277 | NH3 [cytosol] <=> NH3 [nucleus] | several | - | - | -
MAR04535 | CMP-N-acetylneuraminate [cytosol] <=> CMP-N-acetylneuraminate [nucleus] | several | - | SLC35A1 | -
MAR04893 | H2O [cytosol] <=> H2O [nucleus] | several | - | - | -
MAR04904 | O2 [cytosol] <=> O2 [nucleus] | several | - | - | -
MAR04916 | CoA [cytosol] <=> CoA [nucleus] | several | - | - | 14598172
MAR05422 | PPi [cytosol] <=> PPi [nucleus] | several | - | - | -
MAR05423 | CTP [cytosol] <=> CTP [nucleus] | several | - | - | -
MAR06617 | thioredoxin [cytosol] <=> thioredoxin [nucleus] | several | - | - | -
MAR06619 | oxidized thioredoxin [cytosol] <=> oxidized thioredoxin [nucleus] | several | - | - | -
MAR07653 | 5-pp-inspP5 [cytosol] => 5-pp-inspP5 [nucleus] | several | - | - | - Closed in the default model.
MAR07664 | biocytin [cytosol] => biocytin [nucleus] | several | - | - | - Closed in the default model.
MAR07712 | AMP [cytosol] <=> AMP [nucleus] | several | - | - | -
MAR07763 | H2O2 [cytosol] <=> H2O2 [nucleus] | several | - | - | -
MAR07764 | Pi [cytosol] <=> Pi [nucleus] | several | - | - | -
MAR07765 | SAM [cytosol] <=> SAM [nucleus] | several | - | - | -
MAR07767 | SAH [cytosol] <=> SAH [nucleus] | several | - | - | -
MAR07773 | NAD+ [cytosol] <=> NAD+ [nucleus] | several | - | - | -
MAR07786 | ATP [cytosol] <=> ATP [nucleus] | several | - | - | -
MAR07792 | GTP [cytosol] <=> GTP [nucleus] | several | - | - | -
MAR07795 | ITP [cytosol] => ITP [nucleus] | several | - | - | - Closed in the default model.
MAR07796 | UTP [cytosol] <=> UTP [nucleus] | several | - | (NUP160 and NUP133 and NUP37 and NUP98 and NUP107 and NUP43 and NUP85) or NUP50 or NUP188 or NUP93 or NUP88 or NUP155 or NUP153 or NUP214 or NUP210 or NUP42 or NUP54 or NUP58 or NUP210L or RANBP2 or NUP205 or NUP35 or NUP62CL or NUP62 or LENG9 | -
MAR07855 | dITP [cytosol] => dITP [nucleus] | several | - | - | - Closed in the default model.
MAR07857 | dTTP [cytosol] => dTTP [nucleus] | several | - | - | - Closed in the default model.
MAR07860 | dCTP [cytosol] <=> dCTP [nucleus] | several | - | - | -
MAR07877 | dIDP [cytosol] => dIDP [nucleus] | several | - | - | - Closed in the default model.
MAR08028 | [protein]-N6,N6,N6-trimethyl-L-lysine [nucleus] => [protein]-N6,N6,N6-trimethyl-L-lysine [endoplasmic reticulum] | several | - | - | -
MAR08082 | cGMP [cytosol] => cGMP [nucleus] | several | - | - | - Closed in the default model.
MAR08412 | O2- [cytosol] <=> O2- [nucleus] | several | - | - | -
MAR08639 | DNA [cytosol] <=> DNA [nucleus] | several | - | NUP160 and TPR and NDC1 and NUP133 and NUP37 and SEH1L and NUP50 and AAAS and NUP188 and RAE1 and NUP93 and NUP88 and NUP98 and NUP107 and NUP155 and GLE1 and NUP43 and NUP153 and NUP85 and NUP214 and NUP210 and NUP42 and NUP54 and NUP58 and RANBP2 and AHCTF1 and NUP205 and SEC13 and DDX19B and NUP35 and POM121 and NUP62 | -
MAR08789 | nicotinamide D-ribonucleotide [cytosol] <=> nicotinamide D-ribonucleotide [nucleus] | several | - | - | -
MAR08837 | phosphatidylinositol-4,5-bisphosphate [cytosol] <=> phosphatidylinositol-4,5-bisphosphate [nucleus] | several | - | - | -
MAR08838 | 1-phosphatidyl-1D-myo-inositol-4-phosphate [cytosol] => 1-phosphatidyl-1D-myo-inositol-4-phosphate [nucleus] | several | - | - | - Closed in the default model.
MAR08839 | 1D-myo-inositol-1,3,4,5,6-pentakisphosphate [cytosol] => 1D-myo-inositol-1,3,4,5,6-pentakisphosphate [nucleus] | several | - | - | - Closed in the default model.
MAR08840 | 1D-myo-inositol-1,3,4,6-tetrakisphosphate [cytosol] => 1D-myo-inositol-1,3,4,6-tetrakisphosphate [nucleus] | several | - | - | - Closed in the default model.
MAR08841 | 1D-myo-inositol-1,4-bisphosphate [cytosol] => 1D-myo-inositol-1,4-bisphosphate [nucleus] | several | - | - | - Closed in the default model.
MAR08842 | inositol-1-phosphate [cytosol] => inositol-1-phosphate [nucleus] | several | - | - | - Closed in the default model.
MAR08843 | myo-inositol-hexakisphosphate [cytosol] => myo-inositol-hexakisphosphate [nucleus] | several | - | - | - Closed in the default model.
MAR08844 | 1D-myo-inositol-bisdiphosphate-tetrakisphosphate [cytosol] => 1D-myo-inositol-bisdiphosphate-tetrakisphosphate [nucleus] | several | - | - | - Closed in the default model.
MAR08845 | triphosphate [cytosol] <=> triphosphate [nucleus] | several | - | - | -
MAR08909 | IDP [cytosol] => IDP [nucleus] | several | - | - | - Closed in the default model.
MAR09673 | tetrahydrobiopterin [nucleus] <=> tetrahydrobiopterin [cytosol] | several | - | - | -
Transport of 5,6,7,8-Tetrahydrobiopterin | tetrahydrobiopterin [cytosol] <=> tetrahydrobiopterin [extracellular] | several | - | - | 24870542
MAR09674 | 1,2-diacylglycerol-LD-TAG pool [nucleus] => 1,2-diacylglycerol-LD-TAG pool [cytosol] | several | - | - | - Closed in the default model.
Diacylglycerol Transport | 1,2-diacylglycerol-LD-TAG pool [extracellular] <=> 1,2-diacylglycerol-LD-TAG pool [cytosol] | several | 2.7.1.107 | - | -
MAR00769 | glucosylceramide pool [cytosol] => glucosylceramide pool [lysosome] | several | - | - | - Closed in the default model.
MAR00791 | D-galactosyl-N-acylsphingosine [cytosol] <=> D-galactosyl-N-acylsphingosine [lysosome] | several | - | - | -
MAR00796 | SM pool [cytosol] <=> SM pool [lysosome] | several | - | - | -
MAR05249 | SM pool [lysosome] => SM pool [endoplasmic reticulum] | several | - | - | - Closed in the default model.
MAR00798 | sphingosine [cytosol] <=> sphingosine [lysosome] | several | - | - | -
MAR00802 | globotriaosylceramide [cytosol] <=> globotriaosylceramide [lysosome] | several | - | - | -
MAR00831 | GM1 [cytosol] <=> GM1 [lysosome] | several | - | - | -
MAR00913 | psychosine [cytosol] => psychosine [lysosome] | several | - | - | - Closed in the default model.
MAR00929 | PAPS [cytosol] => PAPS [lysosome] | several | - | - | - Closed in the default model.
MAR02087 | 4-hydroxy-17beta-estradiol [cytosol] => 4-hydroxy-17beta-estradiol [lysosome] | several | - | - | - Closed in the default model.
MAR02090 | 17beta-estradiol-3,4-semiquinone [cytosol] => 17beta-estradiol-3,4-semiquinone [lysosome] | several | - | - | - Closed in the default model.
MAR02101 | 17beta-estradiol-2,3-semiquinone [cytosol] <=> 17beta-estradiol-2,3-semiquinone [lysosome] | several | - | - | -
MAR03987 | chitobiose [extracellular] => chitobiose [lysosome] | several | - | - | 17267599
MAR04887 | H2O [cytosol] => H2O [lysosome] | several | - | - | 3888072, 4684694
MAR04907 | ADP [lysosome] + ATP [cytosol] => ADP [cytosol] + ATP [lysosome] | several | - | NME1-NME2 or NME3 or NME4 or NME5 or NME7 or AK9 or NME6 or NME1 or NME2 | 1459, 18406340, 8132483, 14598172
MAR04962 | N-acetylglucosamine [lysosome] => N-acetylglucosamine [cytosol] | several | - | - | 3988731, 6706970, 7050120
MAR04960 | N-acetylglucosamine [cytosol] => N-acetylglucosamine [endoplasmic reticulum] | several | - | - | 3988731, 6706970, 7050120 Closed in the default model.
MAR05047 | Pi [lysosome] => Pi [cytosol] | several | - | SLC25A19 | 8691743
MAR05048 | arginine [lysosome] => arginine [cytosol] | several | - | SLC36A1 | 17466261, 7718542, 10049700, 10072483, 10391915, 10574970, 11004451, 11311135, 11389679, 11557028, 11564694, 11742812, 11827462, 12117417, 12824232, 14574404, 14770310, 7690540, 9751058, 9759917, 12883891, 16288981, 1904693, 4424190, 6432599, 9868191, 15465786, 16082501
MAR05049 | asparagine [lysosome] => asparagine [cytosol] | several | - | SLC36A1 | 11452978
MAR05050 | aspartate [lysosome] => aspartate [cytosol] | several | - | SLC36A1 | -
MAR05051 | cysteine [lysosome] => cysteine [cytosol] | several | - | SLC36A1 | 911815
MAR05052 | glutamine [lysosome] => glutamine [cytosol] | several | - | SLC36A1 | 11311135, 11742806, 15280038, 16785209, 9829974
MAR05053 | glycine [lysosome] => glycine [cytosol] | several | - | SLC36A1 | 16171773, 911815
MAR05054 | histidine [lysosome] => histidine [cytosol] | several | - | SLC36A1 | 14770310, 11004451, 15465786, 16082501, 17466261, 7718542, 10049700, 10072483, 10391915, 10574970, 11311135, 11389679, 11557028, 11564694, 11742812, 11827462, 12117417, 12824232, 14574404, 7690540, 9751058, 9759917, 12883891, 16288981, 1904693, 4424190, 6432599, 9868191
MAR05055 | leucine [lysosome] => leucine [cytosol] | several | - | SLC36A1 | 911815, 12930836, 16288981
MAR05056 | lysine [lysosome] => lysine [cytosol] | several | - | SLC36A1 | 17466261, 7718542, 10049700, 10072483, 10391915, 10574970, 11004451, 11311135, 11389679, 11557028, 11564694, 11742812, 11827462, 12117417, 12824232, 14574404, 14770310, 7690540, 9751058, 9759917, 12883891, 16288981, 1904693, 4424190, 6432599, 9868191, 15465786, 16082501
MAR05057 | methionine [lysosome] => methionine [cytosol] | several | - | SLC36A1 | 12930836, 16288981, 911815, 10049700, 10574970, 11389679, 11557028, 11564694, 12824232, 14574404
MAR05058 | phenylalanine [lysosome] => phenylalanine [cytosol] | several | - | SLC36A1 | 10049700, 10574970, 11389679, 11557028, 11564694, 12824232, 14574404
MAR05059 | proline [lysosome] => proline [cytosol] | several | - | SLC36A1 | 11004451, 911815
MAR05060 | serine [lysosome] => serine [cytosol] | several | - | SLC36A1 | 11004451, 911815
MAR05061 | tryptophan [lysosome] => tryptophan [cytosol] | several | - | SLC36A1 | -
MAR05062 | tyrosine [lysosome] => tyrosine [cytosol] | several | - | OCA2 or SLC36A1 | 12930836, 16288981, 911815, 10049700, 10574970, 11389679, 11557028, 11564694, 12824232, 14574404
MAR05063 | valine [lysosome] => valine [cytosol] | several | - | SLC36A1 | -
MAR05064 | alanine [lysosome] => alanine [cytosol] | several | - | SLC36A1 | 4684694, 911815
MAR05065 | isoleucine [lysosome] => isoleucine [cytosol] | several | - | SLC36A1 | 11004451, 11078698, 11311135, 11742806, 16785209, 911815
MAR05066 | threonine [lysosome] => threonine [cytosol] | several | - | SLC36A1 | 911815
MAR05067 | glutamate [lysosome] => glutamate [cytosol] | several | - | SLC36A1 | -
MAR05226 | GM2A [cytosol] => GM2A [lysosome] | several | - | - | - Closed in the default model.
MAR05228 | apocytochrome-C [cytosol] => apocytochrome-C [lysosome] | several | - | - | - Closed in the default model.
MAR05230 | LPL [cytosol] => LPL [lysosome] | several | - | - | - Closed in the default model.
MAR07199 | [protein]-L-serine [cytosol] => [protein]-L-serine [lysosome] | several | - | - | - Closed in the default model.
MAR07198 | [protein]-L-serine [lysosome] <=> [protein]-L-serine [endoplasmic reticulum] | several | - | - | -
MAR07432 | [protein]-L-serine [Golgi apparatus] <=> [protein]-L-serine [lysosome] | several | - | - | -
MAR07252 | D-xylose [lysosome] => D-xylose [cytosol] | several | - | - | -
MAR08867 | D-xylose [cytosol] <=> D-xylose [extracellular] | several | - | SLC2A3 | -
MAR07283 | [protein]-L-asparagine [cytosol] => [protein]-L-asparagine [lysosome] | several | - | - | - Closed in the default model.
MAR07284 | [protein]-L-asparagine [lysosome] <=> [protein]-L-asparagine [endoplasmic reticulum] | several | - | - | -
MAR07430 | mannose [lysosome] => mannose [cytosol] | several | - | - | -
MAR04973 | mannose [cytosol] <=> mannose [extracellular] | several | - | SLC2A3 or SLC2A1 or SLC2A2 | 12750891
MAR04975 | mannose [extracellular] + Na+ [extracellular] => mannose [cytosol] + Na+ [cytosol] | several | - | SLC5A9 | - Closed in the default model.
MAR07470 | UDP-N-acetyl-D-galactosamine [cytosol] <=> UDP-N-acetyl-D-galactosamine [lysosome] | several | - | - | -
MAR07711 | AMP [cytosol] => AMP [lysosome] | several | - | - | - Closed in the default model.
MAR07720 | CMP [cytosol] => CMP [lysosome] | several | - | - | - Closed in the default model.
MAR07724 | dTMP [cytosol] => dTMP [lysosome] | several | - | - | - Closed in the default model.
MAR07730 | CoA [cytosol] <=> CoA [lysosome] | several | - | - | -
MAR07732 | dephospho-CoA [cytosol] <=> dephospho-CoA [lysosome] | several | - | - | -
MAR07762 | H2O2 [cytosol] <=> H2O2 [lysosome] | several | - | - | -
MAR07799 | ATP [cytosol] + 3 H+ [cytosol] + H2O [cytosol] => ADP [cytosol] + 4 H+ [lysosome] + Pi [cytosol] | several | - | ATP6V0A1 or ATP6V1H or ATP6AP1 or ATP6V0A4 or TCIRG1 or ATP6V0B or ATP6V0D2 or ATP6V0D1 or ATP6V0A2 or ATP6V0C | - Closed in the default model.
MAR07907 | de-Fuc form of PA6 [extracellular] => de-Fuc form of PA6 [lysosome] | several | - | - | -
MAR07927 | 10-formyl-THF [cytosol] <=> 10-formyl-THF [lysosome] | several | - | - | -
MAR08118 | pentaglutamyl-folate(DHF) [cytosol] => pentaglutamyl-folate(DHF) [lysosome] | several | - | - | - Closed in the default model.
MAR08131 | dihydrofolate [cytosol] <=> dihydrofolate [lysosome] | several | - | - | -
MAR08196 | beta-GalNAc-globoside [cytosol] => beta-GalNAc-globoside [lysosome] | several | - | - | - Closed in the default model.
MAR08200 | alpha-GalNAc-globoside [cytosol] <=> alpha-GalNAc-globoside [lysosome] | several | - | - | -
MAR08203 | globoside [cytosol] => globoside [lysosome] | several | - | - | - Closed in the default model.
MAR08208 | sulfatide galactocerebroside [cytosol] <=> sulfatide galactocerebroside [lysosome] | several | - | - | -
MAR08216 | digalactosylceramide [cytosol] <=> digalactosylceramide [lysosome] | several | - | - | -
MAR08370 | N-acetylgalactosamine [lysosome] => N-acetylgalactosamine [cytosol] | several | - | - | -
MAR08193 | N-acetylgalactosamine [cytosol] => N-acetylgalactosamine [Golgi apparatus] | several | - | - | - Closed in the default model.
N-Acetylgalactosamine Export | N-acetylgalactosamine [cytosol] => N-acetylgalactosamine [extracellular] | several | - | - | 25901891 Closed in the default model.
MAR08588 | maltose [cytosol] => maltose [lysosome] | several | - | - | - Closed in the default model.
MAR08590 | maltotriose [cytosol] <=> maltotriose [lysosome] | several | - | - | -
MAR08753 | methanol [cytosol] => methanol [lysosome] | several | - | - | - Closed in the default model.
MAR08765 | galactose [lysosome] => galactose [cytosol] | several | - | - | -
MAR04858 | galactose [cytosol] => galactose [extracellular] | several | - | SLC2A3 or SLC2A1 or SLC2A8 or SLC2A2 or SLC2A10 | 11780753, 11882499, 12750891, 16669350, 1701966, 3399500 Closed in the default model.
MAR08876 | galactose [extracellular] + Na+ [extracellular] => galactose [cytosol] + Na+ [cytosol] | several | - | SLC5A9 | - Closed in the default model.
D-Galactose Transport via Proton Symport | galactose [extracellular] + 2 H+ [extracellular] <=> galactose [cytosol] + 2 H+ [cytosol] | several | 2.4.1.92 | SLC5A1 | 11024018, 11034615, 12748858, 2490366, 8063771
MAR08877 | galactose [extracellular] + 2 Na+ [extracellular] => galactose [cytosol] + 2 Na+ [cytosol] | several | - | SLC5A1 | - Closed in the default model.
Transport of D-Galactose from Extracellular Space to Cytosol of Mucosal Cells in Small Intestine | ATP [cytosol] + galactose [extracellular] + H2O [cytosol] + 2 Na+ [extracellular] => ADP [cytosol] + galactose [cytosol] + H+ [cytosol] + 2 Na+ [cytosol] + Pi [cytosol] | several | - | SLC5A1 | 20522896, 14642859 Closed in the default model.
MAR08858 | UDP [cytosol] <=> UDP [lysosome] | several | - | - | -
MAR08875 | 6-deoxy-L-galactose [lysosome] => 6-deoxy-L-galactose [cytosol] | several | - | - | -
MAR08885 | glucose [lysosome] => glucose [cytosol] | several | - | - | -
MAR05029 | glucose [cytosol] => glucose [extracellular] | several | - | SLC2A3 or SLC2A9 or SLC2A1 or SLC2A11 or SLC2A8 or SLC5A2 or SLC2A5 or SLC2A12 or SLC2A6 or SLC2A2 or SLC2A14 or SLC2A4 or SLC2A7 or SLC2A10 | 11780753, 11780754, 11882499, 16314530, 16669350, 9770484 Closed in the default model.
MAR05450 | glucose [extracellular] + Na+ [extracellular] => glucose [cytosol] + Na+ [cytosol] | several | - | SLC5A9 or SLC5A2 or SLC5A12 or SLC5A10 or SLC5A11 | 12748858 Closed in the default model.
MAR07675 | glucose [cytosol] <=> glucose [Golgi apparatus] | several | - | SLC2A1 | -
MAR05027 | glucose [cytosol] <=> glucose [endoplasmic reticulum] | several | - | SLC2A1 | 11780753, 11780754, 11882499, 16314530, 16669350, 9770484
Glucose Transport via Membrane Vesicle | glucose [endoplasmic reticulum] => glucose [extracellular] | several | 3.2.1.31 | - | 11882499 Closed in the default model.
MAR08884 | glucose [extracellular] + 2 Na+ [extracellular] => glucose [cytosol] + 2 Na+ [cytosol] | several | - | SLC5A1 | - Closed in the default model.
Transport of D-Glucose  via Proton Symport | glucose [extracellular] + 2 H+ [extracellular] <=> glucose [cytosol] + 2 H+ [cytosol] | several | 3.2.1.50 | SLC5A1 | 11024018, 11034615, 12748858, 2490366, 8063771
Transport of D-Glucose from Extracellular Space to Cytosol of Mucosal Cells in Small Intestine | ATP [cytosol] + glucose [extracellular] + H2O [cytosol] + 2 Na+ [extracellular] => ADP [cytosol] + glucose [cytosol] + H+ [cytosol] + 2 Na+ [cytosol] + Pi [cytosol] | several | - | SLC5A1 | 20522896, 14642859 Closed in the default model.
MAR08908 | H+ [cytosol] + L-iduronic acid [cytosol] <=> H+ [lysosome] + L-iduronic acid [lysosome] | several | - | SLC17A5 | -
MAR09672 | fatty acid pool [lysosome] => fatty acid pool [cytosol] | several | - | - | -
MAR08720 | fatty acid pool [cytosol] => fatty acid pool [extracellular] | several | - | - | - Closed in the default model.
fatty acid pool transport (Cytosol to Peroxisome) | fatty acid pool [cytosol] <=> fatty acid pool [peroxisome] | several | - | - | -
MAR00612 | CDP-diacylglycerol-LD-PI pool [lysosome] => CDP-diacylglycerol-LD-PI pool [endoplasmic reticulum] | several | - | - | - Closed in the default model.
MAR04961 | N-acetylglucosamine [lysosome] => N-acetylglucosamine [endoplasmic reticulum] | several | - | - | 3988731, 6706970, 7050120 Closed in the default model.
MAR05250 | PI pool [lysosome] => PI pool [endoplasmic reticulum] | several | - | - | -
MAR00467 | PI pool [cytosol] <=> PI pool [endoplasmic reticulum] | several | - | - | -
MAR05251 | PC-LD pool [lysosome] => PC-LD pool [endoplasmic reticulum] | several | - | - | -
MAR00461 | PC-LD pool [cytosol] <=> PC-LD pool [endoplasmic reticulum] | several | - | PCTP | -
MAR05252 | PE-LD pool [lysosome] => PE-LD pool [endoplasmic reticulum] | several | - | - | -
Transport of Lysophosphatidylethanolamine | 2 PE-LD pool [cytosol] <=> 2 PE-LD pool [endoplasmic reticulum] | several | - | FABP1 | 9555061, 18511927, 9054409, 9082452, 19019918
MAR05253 | PS-LD pool [lysosome] => PS-LD pool [endoplasmic reticulum] | several | - | - | -
MAR00466 | PS-LD pool [cytosol] <=> PS-LD pool [endoplasmic reticulum] | several | - | - | -
MAR05255 | 2-lysolecithin pool [lysosome] => 2-lysolecithin pool [endoplasmic reticulum] | several | - | - | -
MAR00462 | 2-lysolecithin pool [cytosol] <=> 2-lysolecithin pool [endoplasmic reticulum] | several | - | - | -
MAR09738 | (10Z)-heptadecenoic acid [lysosome] => (10Z)-heptadecenoic acid [cytosol] | several | - | - | - Closed in the default model.
MAR09739 | (11Z,14Z)-eicosadienoic acid [lysosome] => (11Z,14Z)-eicosadienoic acid [cytosol] | several | - | - | - Closed in the default model.
MAR09740 | (11Z,14Z,17Z)-eicosatrienoic acid [lysosome] => (11Z,14Z,17Z)-eicosatrienoic acid [cytosol] | several | - | - | - Closed in the default model.
MAR09741 | (13Z)-eicosenoic acid [lysosome] => (13Z)-eicosenoic acid [cytosol] | several | - | - | - Closed in the default model.
MAR09742 | (13Z)-octadecenoic acid [lysosome] => (13Z)-octadecenoic acid [cytosol] | several | - | - | - Closed in the default model.
MAR09743 | (13Z,16Z)-docosadienoic acid [lysosome] => (13Z,16Z)-docosadienoic acid [cytosol] | several | - | - | - Closed in the default model.
MAR09744 | (4Z,7Z,10Z,13Z,16Z)-DPA [lysosome] => (4Z,7Z,10Z,13Z,16Z)-DPA [cytosol] | several | - | - | - Closed in the default model.
MAR09745 | (6Z,9Z)-octadecadienoic acid [lysosome] => (6Z,9Z)-octadecadienoic acid [cytosol] | several | - | - | - Closed in the default model.
MAR09746 | (6Z,9Z,12Z,15Z,18Z)-TPA [lysosome] => (6Z,9Z,12Z,15Z,18Z)-TPA [cytosol] | several | - | - | - Closed in the default model.
MAR09747 | (6Z,9Z,12Z,15Z,18Z,21Z)-THA [lysosome] => (6Z,9Z,12Z,15Z,18Z,21Z)-THA [cytosol] | several | - | - | - Closed in the default model.
MAR09748 | (7Z)-octadecenoic acid [lysosome] => (7Z)-octadecenoic acid [cytosol] | several | - | - | - Closed in the default model.
MAR09749 | (7Z)-tetradecenoic acid [lysosome] => (7Z)-tetradecenoic acid [cytosol] | several | - | - | - Closed in the default model.
MAR09750 | (9E)-tetradecenoic acid [lysosome] => (9E)-tetradecenoic acid [cytosol] | several | - | - | - Closed in the default model.
MAR09751 | (9Z,12Z,15Z,18Z)-TTA [lysosome] => (9Z,12Z,15Z,18Z)-TTA [cytosol] | several | - | - | - Closed in the default model.
MAR09752 | (9Z,12Z,15Z,18Z,21Z)-TPA [lysosome] => (9Z,12Z,15Z,18Z,21Z)-TPA [cytosol] | several | - | - | - Closed in the default model.
MAR09753 | 10,13,16,19-docosatetraenoic acid [lysosome] => 10,13,16,19-docosatetraenoic acid [cytosol] | several | - | - | - Closed in the default model.
MAR09754 | 10,13,16-docosatriynoic acid [lysosome] => 10,13,16-docosatriynoic acid [cytosol] | several | - | - | - Closed in the default model.
MAR09755 | 12,15,18,21-tetracosatetraenoic acid [lysosome] => 12,15,18,21-tetracosatetraenoic acid [cytosol] | several | - | - | - Closed in the default model.
MAR09756 | 13,16,19-docosatrienoic acid [lysosome] => 13,16,19-docosatrienoic acid [cytosol] | several | - | - | - Closed in the default model.
MAR09757 | 7-palmitoleic acid [lysosome] => 7-palmitoleic acid [cytosol] | several | - | - | - Closed in the default model.
MAR09758 | 8,11-eicosadienoic acid [lysosome] => 8,11-eicosadienoic acid [cytosol] | several | - | - | - Closed in the default model.
MAR09759 | 9-eicosenoic acid [lysosome] => 9-eicosenoic acid [cytosol] | several | - | - | - Closed in the default model.
MAR09760 | 9-heptadecylenic acid [lysosome] => 9-heptadecylenic acid [cytosol] | several | - | - | - Closed in the default model.
MAR09761 | adrenic acid [lysosome] => adrenic acid [cytosol] | several | - | - | - Closed in the default model.
MAR09762 | arachidonate [lysosome] => arachidonate [cytosol] | several | - | - | - Closed in the default model.
MAR09763 | behenic acid [lysosome] => behenic acid [cytosol] | several | - | - | - Closed in the default model.
MAR09764 | cerotic acid [lysosome] => cerotic acid [cytosol] | several | - | - | - Closed in the default model.
MAR09765 | cis-cetoleic acid [lysosome] => cis-cetoleic acid [cytosol] | several | - | - | - Closed in the default model.
MAR09766 | cis-erucic acid [lysosome] => cis-erucic acid [cytosol] | several | - | - | - Closed in the default model.
MAR09767 | cis-gondoic acid [lysosome] => cis-gondoic acid [cytosol] | several | - | - | - Closed in the default model.
MAR09768 | cis-vaccenic acid [lysosome] => cis-vaccenic acid [cytosol] | several | - | - | - Closed in the default model.
MAR09769 | DHA [lysosome] => DHA [cytosol] | several | - | - | - Closed in the default model.
MAR09770 | dihomo-gamma-linolenate [lysosome] => dihomo-gamma-linolenate [cytosol] | several | - | - | - Closed in the default model.
MAR09771 | DPA [lysosome] => DPA [cytosol] | several | - | - | - Closed in the default model.
MAR09772 | eicosanoate [lysosome] => eicosanoate [cytosol] | several | - | - | - Closed in the default model.
MAR09773 | elaidate [lysosome] => elaidate [cytosol] | several | - | - | - Closed in the default model.
MAR09774 | EPA [lysosome] => EPA [cytosol] | several | - | - | - Closed in the default model.
MAR09775 | gamma-linolenate [lysosome] => gamma-linolenate [cytosol] | several | - | - | - Closed in the default model.
MAR09776 | henicosanoic acid [lysosome] => henicosanoic acid [cytosol] | several | - | - | - Closed in the default model.
MAR09777 | lauric acid [lysosome] => lauric acid [cytosol] | several | - | - | - Closed in the default model.
MAR09778 | lignocerate [lysosome] => lignocerate [cytosol] | several | - | - | - Closed in the default model.
MAR09779 | linoleate [lysosome] => linoleate [cytosol] | several | - | - | - Closed in the default model.
MAR09780 | linolenate [lysosome] => linolenate [cytosol] | several | - | - | - Closed in the default model.
MAR09781 | margaric acid [lysosome] => margaric acid [cytosol] | several | - | - | - Closed in the default model.
MAR09782 | mead acid [lysosome] => mead acid [cytosol] | several | - | - | - Closed in the default model.
MAR09783 | myristic acid [lysosome] => myristic acid [cytosol] | several | - | - | - Closed in the default model.
MAR09784 | nervonic acid [lysosome] => nervonic acid [cytosol] | several | - | - | - Closed in the default model.
MAR00339 | ATP [cytosol] + H2O [cytosol] + nervonic acid [cytosol] => ADP [cytosol] + H+ [cytosol] + nervonic acid [extracellular] + Pi [cytosol] | several | - | ABCA1 | - Closed in the default model.
MAR00336 | nervonic acid [extracellular] => nervonic acid [cytosol] | several | - | SLC27A6 or FABP3 or SLC27A1 or CD36 or SLC27A3 or FABP2 or FABP1 or FABP7 or FABP5 or SLC27A4 or FABP6 or FABP4 or FABP12 or FABP9 | -
MAR08947 | Na+ [extracellular] + nervonic acid [extracellular] => Na+ [cytosol] + nervonic acid [cytosol] | several | 6.2.1.- | SLC27A6 or SLC27A1 or SLC27A3 or SLC27A4 | - Closed in the default model.
Transport of 15-Tetracosenoate, Diffusion | ATP [cytosol] + H2O [cytosol] + nervonic acid [extracellular] => ADP [cytosol] + H+ [cytosol] + nervonic acid [cytosol] + Pi [cytosol] | several | - | SLC27A5 or SLC27A6 or SLC27A1 or SLC27A2 or SLC27A3 or SLC27A4 | 16868315, 17901542, 16357361, 17495600 Closed in the default model.
MAR09785 | nonadecylic acid [lysosome] => nonadecylic acid [cytosol] | several | - | - | - Closed in the default model.
MAR00281 | ATP [cytosol] + H2O [cytosol] + nonadecylic acid [cytosol] => ADP [cytosol] + H+ [cytosol] + nonadecylic acid [extracellular] + Pi [cytosol] | several | - | ABCA1 | - Closed in the default model.
MAR00278 | nonadecylic acid [extracellular] => nonadecylic acid [cytosol] | several | - | SLC27A6 or FABP3 or SLC27A1 or CD36 or SLC27A3 or FABP2 or FABP1 or FABP7 or FABP5 or SLC27A4 or FABP6 or FABP4 or FABP12 or FABP9 | -
MAR09786 | oleate [lysosome] => oleate [cytosol] | several | - | - | - Closed in the default model.
MAR00265 | ATP [cytosol] + H2O [cytosol] + oleate [cytosol] => ADP [cytosol] + H+ [cytosol] + oleate [extracellular] + Pi [cytosol] | several | - | ABCA1 | 16858612
MAR00262 | oleate [extracellular] => oleate [cytosol] | several | - | SLC27A6 or FABP3 or SLC27A1 or CD36 or SLC27A3 or FABP2 or FABP1 or FABP7 or FABP5 or SLC27A4 or FABP6 or FABP4 or FABP12 or FABP9 | 12883891, 12856180, 11023036, 1554704, 18021224, 4553030, 793184, 8725559, 8781017, 12739169 Closed in the default model.
MAR08940 | Na+ [extracellular] + oleate [extracellular] => Na+ [cytosol] + oleate [cytosol] | several | 6.2.1.- | SLC27A6 or SLC27A1 or SLC27A3 or SLC27A4 | - Closed in the default model.
Uptake of Octadecenoate | ATP [cytosol] + CoA [cytosol] + oleate [extracellular] => AMP [cytosol] + oleoyl-CoA [cytosol] + PPi [cytosol] | several | - | SLC27A4 | 10518211, 20086080, 12856180, 26635907 Closed in the default model.
Fatty Acid Intracellular Transport | oleoyl-CoA [cytosol] <=> oleoyl-CoA [peroxisome] | several | - | - | -
Postulated Transport Reaction | oleoyl-CoA [cytosol] => oleoyl-CoA [mitochondria] | several | 2.3.1.86 | - | - Closed in the default model.
MAR09787 | omega-3-arachidonic acid [lysosome] => omega-3-arachidonic acid [cytosol] | several | - | - | - Closed in the default model.
MAR00359 | ATP [cytosol] + H2O [cytosol] + omega-3-arachidonic acid [cytosol] => ADP [cytosol] + H+ [cytosol] + omega-3-arachidonic acid [extracellular] + Pi [cytosol] | several | - | ABCA1 | - Closed in the default model.
MAR00356 | omega-3-arachidonic acid [extracellular] => omega-3-arachidonic acid [cytosol] | several | - | SLC27A6 or FABP3 or SLC27A1 or CD36 or SLC27A3 or FABP2 or FABP1 or FABP7 or FABP5 or SLC27A4 or FABP6 or FABP4 or FABP12 or FABP9 | -
MAR09788 | palmitate [lysosome] => palmitate [cytosol] | several | - | - | - Closed in the default model.
MAR09789 | palmitolate [lysosome] => palmitolate [cytosol] | several | - | - | - Closed in the default model.
MAR09790 | pentadecylic acid [lysosome] => pentadecylic acid [cytosol] | several | - | - | - Closed in the default model.
MAR00215 | ATP [cytosol] + H2O [cytosol] + pentadecylic acid [cytosol] => ADP [cytosol] + H+ [cytosol] + pentadecylic acid [extracellular] + Pi [cytosol] | several | - | ABCA1 | - Closed in the default model.
MAR00212 | pentadecylic acid [extracellular] => pentadecylic acid [cytosol] | several | - | SLC27A6 or FABP3 or SLC27A1 or CD36 or SLC27A3 or FABP2 or FABP1 or FABP7 or FABP5 or SLC27A4 or FABP6 or FABP4 or FABP12 or FABP9 | -
MAR09791 | physeteric acid [lysosome] => physeteric acid [cytosol] | several | - | - | - Closed in the default model.
MAR00211 | ATP [cytosol] + H2O [cytosol] + physeteric acid [cytosol] => ADP [cytosol] + H+ [cytosol] + physeteric acid [extracellular] + Pi [cytosol] | several | - | ABCA1 | - Closed in the default model.
MAR00208 | physeteric acid [extracellular] => physeteric acid [cytosol] | several | - | SLC27A6 or FABP3 or SLC27A1 or CD36 or SLC27A3 or FABP2 or FABP1 or FABP7 or FABP5 or SLC27A4 or FABP6 or FABP4 or FABP12 or FABP9 | -
MAR09792 | stearate [lysosome] => stearate [cytosol] | several | - | - | - Closed in the default model.
MAR00253 | ATP [cytosol] + H2O [cytosol] + stearate [cytosol] => ADP [cytosol] + H+ [cytosol] + Pi [cytosol] + stearate [extracellular] | several | - | ABCA1 | 16858612
MAR00248 | stearate [extracellular] => stearate [cytosol] | several | - | SLC27A6 or FABP3 or SLC27A1 or CD36 or SLC27A3 or FABP2 or FABP1 or FABP7 or FABP5 or SLC27A4 or FABP6 or FABP4 or FABP12 or FABP9 | 12883891, 12856180, 11023036, 1554704, 18021224, 4553030, 793184, 8725559, 8781017, 12739169 Closed in the default model.
MAR08941 | Na+ [extracellular] + stearate [extracellular] => Na+ [cytosol] + stearate [cytosol] | several | 6.2.1.- | SLC27A6 or SLC27A1 or SLC27A3 or SLC27A4 | - Closed in the default model.
Uptake of Octadecanoate (N-C18:0) | ATP [cytosol] + CoA [cytosol] + stearate [extracellular] => AMP [cytosol] + PPi [cytosol] + stearoyl-CoA [cytosol] | several | - | - | 10518211, 20086080, 12856180, 26635907 Closed in the default model.
Fatty Acid Intracellular Transport | stearoyl-CoA [cytosol] => stearoyl-CoA [peroxisome] | several | 2.4.99.7 | - | - Closed in the default model.
Transport of Stearoyl Coenzyme A from Cytosol to Peroxisomes | ATP [cytosol] + H2O [cytosol] + stearoyl-CoA [cytosol] => ADP [cytosol] + H+ [cytosol] + Pi [cytosol] + stearoyl-CoA [peroxisome] | several | - | ABCD1 | - Closed in the default model.
MAR09793 | stearidonic acid [lysosome] => stearidonic acid [cytosol] | several | - | SLC27A5 | - Closed in the default model.
MAR00355 | ATP [cytosol] + H2O [cytosol] + stearidonic acid [cytosol] => ADP [cytosol] + H+ [cytosol] + Pi [cytosol] + stearidonic acid [extracellular] | several | - | ABCA1 | - Closed in the default model.
MAR00352 | stearidonic acid [extracellular] => stearidonic acid [cytosol] | several | - | SLC27A6 or FABP3 or SLC27A1 or CD36 or SLC27A3 or FABP2 or FABP1 or FABP7 or FABP5 or SLC27A4 or FABP6 or FABP4 or FABP12 or FABP9 | -
MAR09794 | tricosanoic acid [lysosome] => tricosanoic acid [cytosol] | several | - | - | - Closed in the default model.
MAR00329 | ATP [cytosol] + H2O [cytosol] + tricosanoic acid [cytosol] => ADP [cytosol] + H+ [cytosol] + Pi [cytosol] + tricosanoic acid [extracellular] | several | - | ABCA1 | -
MAR00326 | tricosanoic acid [extracellular] => tricosanoic acid [cytosol] | several | - | SLC27A6 or FABP3 or SLC27A1 or CD36 or SLC27A3 or FABP2 or FABP1 or FABP7 or FABP5 or SLC27A4 or FABP6 or FABP4 or FABP12 or FABP9 | - Closed in the default model.
MAR09795 | tridecylic acid [lysosome] => tridecylic acid [cytosol] | several | - | - | - Closed in the default model.
MAR00194 | ATP [cytosol] + H2O [cytosol] + tridecylic acid [cytosol] => ADP [cytosol] + H+ [cytosol] + Pi [cytosol] + tridecylic acid [extracellular] | several | - | ABCA1 | - Closed in the default model.
MAR00191 | tridecylic acid [extracellular] => tridecylic acid [cytosol] | several | - | SLC27A6 or FABP3 or SLC27A1 or CD36 or SLC27A3 or FABP2 or FABP1 or FABP7 or FABP5 or SLC27A4 or FABP6 or FABP4 or FABP12 or FABP9 | -
MAR09796 | ximenic acid [lysosome] => ximenic acid [cytosol] | several | - | - | - Closed in the default model.
MAR00347 | ATP [cytosol] + H2O [cytosol] + ximenic acid [cytosol] => ADP [cytosol] + H+ [cytosol] + Pi [cytosol] + ximenic acid [extracellular] | several | - | ABCA1 | - Closed in the default model.
MAR00344 | ximenic acid [extracellular] => ximenic acid [cytosol] | several | - | SLC27A6 or FABP3 or SLC27A1 or CD36 or SLC27A3 or FABP2 or FABP1 or FABP7 or FABP5 or SLC27A4 or FABP6 or FABP4 or FABP12 or FABP9 | -
MAR00731 | ceramide pool [cytosol] => ceramide pool [Golgi apparatus] | several | - | CERT1 | -
MAR00732 | CoA [cytosol] <=> CoA [Golgi apparatus] | several | - | - | -
MAR00918 | UDP-galactose [cytosol] + UMP [Golgi apparatus] <=> UDP-galactose [Golgi apparatus] + UMP [cytosol] | several | - | SLC35A3 or SLC35D2 or SLC35B4 or SLC35D2-HSD17B3 | -
MAR07715 | UMP [cytosol] => UMP [lysosome] | several | - | - | - Closed in the default model.
MAR07204 | UDP-glucuronate [cytosol] + UMP [Golgi apparatus] <=> UDP-glucuronate [Golgi apparatus] + UMP [cytosol] | several | - | - | -
MAR07433 | UDP-N-acetyl-D-galactosamine [cytosol] + UMP [Golgi apparatus] <=> UDP-N-acetyl-D-galactosamine [Golgi apparatus] + UMP [cytosol] | several | - | SLC35A2 | -
MAR07434 | UDP-N-acetylglucosamine [cytosol] + UMP [Golgi apparatus] <=> UDP-N-acetylglucosamine [Golgi apparatus] + UMP [cytosol] | several | - | SLC35D2 or SLC35D2-HSD17B3 | -
MAR04879 | UDP-glucose [cytosol] + UMP [endoplasmic reticulum] <=> UDP-glucose [endoplasmic reticulum] + UMP [cytosol] | several | - | - | 9759482
MAR04880 | UDP-glucuronate [cytosol] + UMP [endoplasmic reticulum] <=> UDP-glucuronate [endoplasmic reticulum] + UMP [cytosol] | several | - | SLC35D1 | 9759482
MAR08859 | UMP [cytosol] => UMP [endoplasmic reticulum] | several | - | - | - Closed in the default model.
MAR04881 | UDP-N-acetylglucosamine [cytosol] + UMP [endoplasmic reticulum] => UDP-N-acetylglucosamine [endoplasmic reticulum] + UMP [cytosol] | several | - | SLC35D2 or SLC35D2-HSD17B3 | 12759756, 17466261, 9759482
MAR06385 | UDP-galactose [cytosol] + UMP [endoplasmic reticulum] => UDP-galactose [endoplasmic reticulum] + UMP [cytosol] | several | - | SLC35A2 | 12759756
MAR04892 | H2O [cytosol] <=> H2O [Golgi apparatus] | several | - | - | -
MAR04955 | disialyl-T antigen [Golgi apparatus] => disialyl-T antigen [cytosol] | several | - | - | - Closed in the default model.
MAR07173 | disialyl-T antigen [cytosol] => disialyl-T antigen [extracellular] | several | - | - | - Closed in the default model.
MAR07201 | Xyl-L-Ser-[protein] [endoplasmic reticulum] => Xyl-L-Ser-[protein] [Golgi apparatus] | several | - | - | -
MAR07431 | [protein]-L-serine [cytosol] => [protein]-L-serine [Golgi apparatus] | several | - | - | - Closed in the default model.
MAR07437 | sialyl-Tn antigen [Golgi apparatus] => sialyl-Tn antigen [cytosol] | several | - | - | - Closed in the default model.
MAR07184 | sialyl-Tn antigen [cytosol] => sialyl-Tn antigen [extracellular] | several | - | - | - Closed in the default model.
MAR07693 | CMP [Golgi apparatus] + CMP-N-acetylneuraminate [cytosol] <=> CMP [cytosol] + CMP-N-acetylneuraminate [Golgi apparatus] | several | - | SLC35A1 | -
MAR07740 | PAPS [cytosol] <=> PAPS [Golgi apparatus] | several | - | SLC35B2 | -
MAR07743 | GDP [cytosol] + H+ [cytosol] <=> GDP [Golgi apparatus] + H+ [Golgi apparatus] | several | - | KPNA6 or XPO7 or XPO6 | -
MAR07793 | H+ [cytosol] <=> H+ [Golgi apparatus] | several | - | - | -
MAR08084 | cGMP [cytosol] => cGMP [Golgi apparatus] | several | - | - | - Closed in the default model.
MAR08086 | cAMP [cytosol] => cAMP [Golgi apparatus] | several | - | - | - Closed in the default model.
MAR08153 | gal-glcnac-gal-globoside [cytosol] => gal-glcnac-gal-globoside [Golgi apparatus] | several | - | - | - Closed in the default model.

Subsystem: Transport reactions